DP (cumbof/muODE): p-cymene degradation to p-cumate
Organism: an organism or community that the file does not name
5 reactions and 2 genes.

1. Benzaldehyde:NAD+ oxidoreductase (rxn01032_c0), EC 1.2.1.29
   H2O + NAD + Benzaldehyde <=> 2 H+ + NADH + Benzoate  (cytosol)

2. Gentisate aldehyde:NAD+ oxidoreductase (rxn01918_c0), EC 1.2.1.29
   H2O + NAD + Gentisate aldehyde <=> 2 H+ + NADH + Gentisate  (cytosol)

3. 4-Hydroxyphenylacetaldehyde:NAD+ oxidoreductase (rxn01943_c0), EC 1.2.1.5
   H2O + NAD + 4-Hydroxyphenylacetaldehyde <=> 2 H+ + NADH + 4-Hydroxyphenylacetate  (cytosol)

4. 3,4-Dihydroxyphenylacetaldehyde:NAD+ oxidoreductase (rxn02364_c0), EC 1.2.1.3
   H2O + NAD + Protocatechuatealdehyde <=> 2 H+ + NADH + Homoprotocatechuate  (cytosol)
   Genes: DS996351_1_265 or DS996359_1_158

5. p-cumic aldehyde:NAD+ oxidoreductase (rxn03550_c0), EC 1.2.1.29
   H2O + NAD + Cuminaldehyde <=> 2 H+ + NADH + p-Cumate  (cytosol)

Genes: DS996351_1_265, DS996359_1_158